De Novo Triacylglycerol Biosynthesis TG(10:0/i-13:0/14:0) (SMP0032093, PW032992)

Organism: Homo sapiens
Category: Metabolite Pathway / Metabolic

Description:
A triglyceride (TG, triacylglycerol, TAG, or triacylglyceride) is an ester derived from glycerol and three fatty acids. Triglycerides are the main constituents of body fat in humans and other animals, as well as vegetable fat. They are also present in the blood to enable the bidirectional transference of adipose fat and blood glucose from the liver, and are a major component of human skin oils. (Wikipedia) De novo biosynthesis of triglycerides is also known as the phosphatidic acid pathway, and it is mainly associated with the liver and adipose tissue. All membrane-localized enzymes are coloured dark green in the image. First, dihydroxyacetone phosphate (or glycerone phosphate) from glycolysis is used by the cytosolic enzyme glycerol-3-phosphate dehydrogenase [NAD(+)] to synthesize sn-glycerol 3-phosphate. Second, the mitochondrial outer membrane enzyme glycerol-3-phosphate acyltransferase esterifies an acyl-group to the sn-1 position of sn-glycerol 3-phosphate to form 1-acyl-sn-glycerol 3-phosphate (lysophosphatidic acid or LPA). The next three steps are localized to the endoplasmic reticulum membrane. The enzyme 1-acyl-sn-glycerol-3-phosphate acyltransferase converts LPA into phosphatidic acid (1,2-diacyl-sn-glycerol 3-phosphate) by esterifying an acyl-group to the sn-2 position of the glycerol backbone. Next, magnesium-dependent phosphatidate phosphatase catalyzes the conversion of phosphatidic acid into diacylglycerol. Last, the enzyme diacylglycerol O-acyltransferase synthesizes triacylglycerol from diacylglycerol and a fatty acyl-CoA.

Steps:
1. NADH + Dihydroxyacetone phosphate + Hydrogen Ion => NAD + Glycerol 3-phosphate; catalysed by Glycerol-3-phosphate dehydrogenase [NAD(+)], cytoplasmic (GPD1)
2. Decanoyl-CoA + Glycerol 3-phosphate => Coenzyme A + LPA(10:0/0:0); catalysed by Glycerol-3-phosphate acyltransferase 1, mitochondrial (GPAM)
3. LPA(10:0/0:0) + Isotridecanoyl-CoA => Coenzyme A + PA(10:0/i-13:0); catalysed by 1-acyl-sn-glycerol-3-phosphate acyltransferase alpha (AGPAT1)
4. Water + PA(10:0/i-13:0) => DG(10:0/i-13:0/0:0) + Phosphate; catalysed by Phosphatidate phosphatase LPIN1 (LPIN1)
5. DG(10:0/i-13:0/0:0) + Tetradecanoyl-CoA => Coenzyme A + TG(10:0/i-13:0/14:0); catalysed by Diacylglycerol O-acyltransferase 1 (DGAT1)

Linked pathways:
Glycolysis via Dihydroxyacetone phosphate

Proteins:
Glycerol-3-phosphate acyltransferase 1, mitochondrial (GPAM, Q9HCL2); Glycerol-3-phosphate dehydrogenase [NAD(+)], cytoplasmic (GPD1, P21695); 1-acyl-sn-glycerol-3-phosphate acyltransferase alpha (AGPAT1, Q99943); Diacylglycerol O-acyltransferase 1 (DGAT1, O75907); Phosphatidate phosphatase LPIN1 (LPIN1, Q14693)

Metabolites:
Coenzyme A; DG(10:0/i-13:0/0:0); Decanoyl-CoA; Dihydroxyacetone phosphate; Glycerol 3-phosphate; Hydrogen Ion; Isotridecanoyl-CoA; LPA(10:0/0:0); NAD; NADH; PA(10:0/i-13:0); Phosphate; TG(10:0/i-13:0/14:0); Tetradecanoyl-CoA; Water

References:
PMID 18238778, PMID 21873652, PMID 16214399, PMID 8944226, PMID 24549054, PMID 7772607, PMID 14702039, PMID 17974005